Pathway: Homologous recombination - Neisseria meningitidis G2136 (serogroup B)
KEGG pathway nmd03440
Organism: Neisseria meningitidis G2136 (serogroup B) (Prokaryotes > Bacteria > Betaproteobacteria > Neisseria)
Projected from a reference pathway through KEGG orthologs, so not all of it need apply to this organism.
Only part of this genome's gene assignments is listed here.
Class: Genetic Information Processing > Replication and repair

[Genes]
ruvC (NMBG2136_1311): crossover junction endodeoxyribonuclease RuvC [K01159; EC 3.1.21.10]
dnaB (NMBG2136_0824): replicative DNA helicase [K02314; EC 5.6.2.3]
NMBG2136_0389: DNA polymerase III, alpha subunit [K02337; EC 2.7.7.7]
dnaN (NMBG2136_0319): DNA polymerase III subunit beta [K02338; EC 2.7.7.7]
holA (NMBG2136_0655): DNA polymerase III subunit delta [K02340; EC 2.7.7.7]
dnaX (NMBG2136_1334): DNA polymerase III subunit gamma/tau [K02343; EC 2.7.7.7]
NMBG2136_1227: putative primosomal replication protein N [K02686]
ruvA (NMBG2136_0265): holliday junction DNA helicase RuvA [K03550]
ruvB (NMBG2136_1123): holliday junction DNA helicase RuvB [K03551; EC 5.6.2.4]
recA (NMBG2136_1337): recombination protein RecA [K03553]
recD (NMBG2136_1112): exodeoxyribonuclease V alpha subunit [K03581; EC 3.1.11.5]
recB (NMBG2136_0735): exodeoxyribonuclease V beta subunit [K03582; EC 3.1.11.5]
recC (NMBG2136_1593): exodeoxyribonuclease V gamma subunit [K03583; EC 3.1.11.5]
recO (NMBG2136_1654): DNA repair protein RecO (recombination protein O) [K03584]
recN (NMBG2136_0691): DNA repair protein RecN (Recombination protein N) [K03631]
recQ (NMBG2136_0275): ATP-dependent DNA helicase RecQ [K03654; EC 5.6.2.4]
recG (NMBG2136_0428): ATP-dependent DNA helicase RecG [K03655; EC 5.6.2.4]
uvrD (NMBG2136_0237): ATP-dependent DNA helicase UvrD/PcrA/SRS2 [K03657; EC 5.6.2.4]
priA (NMBG2136_0487): primosomal protein N' (replication factor Y) (superfamily II helicase) [K04066; EC 5.6.2.4]
recR (NMBG2136_1116): recombination protein RecR [K06187]
recJ (NMBG2136_0776): single-stranded-DNA-specific exonuclease [K07462; EC 3.1.-.-]
